One subsystem of AGORA2 Blautia nov ERR2221170, a genome-scale metabolic model of Blautia nov ERR2221170, version 2.01: 4 reactions and 3 genes.

reaction | equation | compartment | EC | gene rule | PMID
Adenine Phosphoribosyltransferase | Adenine + 5-Phospho-alpha-D-ribose 1-diphosphate => AMP + Diphosphate | cytosol | 2.4.2.7, 2.4.2.8 | ERR2221170.contigs.RAST.CDS.1607 | -
Guanine Phosphoribosyltransferase | Guanine + 5-Phospho-alpha-D-ribose 1-diphosphate => GMP + Diphosphate | cytosol | 2.4.2.22, 2.4.2.7, 2.4.2.8 | ERR2221170.contigs.RAST.CDS.2456 | -
Hypoxanthine Phosphoribosyltransferase (Hypoxanthine) | Hypoxanthine + 5-Phospho-alpha-D-ribose 1-diphosphate => IMP + Diphosphate | cytosol | 2.4.2.8 | ERR2221170.contigs.RAST.CDS.2456 | -
uracil phosphoribosyltransferase | 5-Phospho-alpha-D-ribose 1-diphosphate + uracil => Diphosphate + UMP | cytosol | 2.4.2.9 | unknown gene and ERR2221170.contigs.RAST.CDS.3886 | -

Subsystem: Nucleotide salvage pathway